Tyrosine metabolism in an organism or community that the file does not name
Subsystem of Automatically generated from KEGG database (eljungqvist/eciGEL), a genome-scale metabolic model of an organism or community that the file does not name. It holds 24 reactions and 7 genes.

reaction | equation | compartment | EC | gene rule | PMID
R01085: 3-fumarylpyruvate fumarylhydrolase | H2O + 3-Fumarylpyruvate → Pyruvate + H+ + Fumarate | cytosol | 3.7.1.5, 3.7.1.20 | IB49_13750 | -
R02695: 4-Hydroxyphenylacetaldehyde:NAD+ oxidoreductase | H2O + NAD+ + 4-Hydroxyphenylacetaldehyde → NADH + 2 H+ + 4-Hydroxyphenylacetate | cytosol | 1.2.1.5, 1.2.1.29, 1.2.1.53 | IB49_05715 | -
R02698: 4-hydroxyphenylacetate,NADH:oxygen oxidoreductase (3-hydroxylating) | NADH + Oxygen + H+ + 4-Hydroxyphenylacetate → H2O + NAD+ + 3,4-Dihydroxyphenylacetate | cytosol | 1.14.14.9 | IB49_07205 | -
R02697: 4-Hydroxyphenylacetaldehyde:NADP+ oxidoreductase | H2O + NADP+ + 4-Hydroxyphenylacetaldehyde → NADPH + 2 H+ + 4-Hydroxyphenylacetate | cytosol | 1.2.1.5 | IB49_05715 | -
R03300: 3,4-Dihydroxyphenylacetaldehyde:NAD+ oxidoreductase | H2O + NAD+ + 3,4-Dihydroxyphenylacetaldehyde → NADH + 2 H+ + 3,4-Dihydroxyphenylacetate | cytosol | 1.2.1.5, 1.2.1.29 | IB49_05715 | -
R03302: 3,4-Dihydroxyphenylacetaldehyde:NADP+ oxidoreductase | H2O + NADP+ + 3,4-Dihydroxyphenylacetaldehyde → NADPH + 2 H+ + 3,4-Dihydroxyphenylacetate | cytosol | 1.2.1.5 | IB49_05715 | -
R04418_EXP_1: 5-carboxymethyl-2-hydroxymuconic-semialdehyde:NAD+ oxidoreductase | H2O + NAD+ + 2-Hydroxy-5-carboxymethylmuconate semialdehyde → NADH + 2 H+ + 5-Carboxymethyl-2-hydroxymuconate | cytosol | 1.1.1.312, 1.2.1.60 | IB49_05715 | -
R04418_EXP_2: 5-carboxymethyl-2-hydroxymuconic-semialdehyde:NAD+ oxidoreductase | H2O + NAD+ + 2-Hydroxy-5-carboxymethylmuconate semialdehyde → NADH + 2 H+ + 5-Carboxymethyl-2-hydroxymuconate | cytosol | 1.1.1.312, 1.2.1.60 | IB49_07235 | -
R04888: 3-Methoxy-4-hydroxyphenylacetaldehyde:NAD+ oxidoreductase | H2O + NAD+ + 3-Methoxy-4-hydroxyphenylacetaldehyde → NADH + H+ + Homovanillate | cytosol | 1.2.1.5 | IB49_05715 | -
R04889: 3-Methoxy-4-hydroxyphenylacetaldehyde:NADP+ oxidoreductase | H2O + NADP+ + 3-Methoxy-4-hydroxyphenylacetaldehyde → NADPH + H+ + Homovanillate | cytosol | 1.2.1.5 | IB49_05715 | -
R04891: 3-Methoxy-4-hydroxyphenylglycolaldehyde:NAD+ oxidoreductase | H2O + NAD+ + 3-Methoxy-4-hydroxyphenylglycolaldehyde → NADH + 2 H+ + 3-Methoxy-4-hydroxymandelate | cytosol | 1.2.1.5 | IB49_05715 | -
R04892: 3-Methoxy-4-hydroxyphenylglycolaldehyde:NADP+ oxidoreductase | H2O + NADP+ + 3-Methoxy-4-hydroxyphenylglycolaldehyde → NADPH + 2 H+ + 3-Methoxy-4-hydroxymandelate | cytosol | 1.2.1.5 | IB49_05715 | -
R04134: rxn02885 | 2-Oxohept-3-enedioate → 2-Hydroxyhepta-2,4-dienedioate | cytosol | 5.3.3.- | IB49_13750 | -
R04134_REV: (reversible) | 2-Hydroxyhepta-2,4-dienedioate → 2-Oxohept-3-enedioate | cytosol | 5.3.3.- | IB49_13750 | -
R04380_REV: 5-oxopent-3-ene-1,2,5-tricarboxylate carboxy-lyase (reversible) | CO2 + 2-Hydroxyhepta-2,4-dienedioate → H+ + 5-Carboxy-2-oxohept-3-enedioate | cytosol | 4.1.1.68 | IB49_13750 | -
R04380: 5-oxopent-3-ene-1,2,5-tricarboxylate carboxy-lyase | H+ + 5-Carboxy-2-oxohept-3-enedioate → CO2 + 2-Hydroxyhepta-2,4-dienedioate | cytosol | 4.1.1.68 | IB49_13750 | -
R04880_EXP_1: 3,4-dihydroxyphenylethyleneglycol:NAD+ oxidoreductase | NAD+ + 3,4-Dihydroxyphenylethyleneglycol → NADH + H+ + 3,4-Dihydroxymandelaldehyde | cytosol | 1.1.1.1 | IB49_13935 | -
R04880_REV_EXP_1: 3,4-dihydroxyphenylethyleneglycol:NAD+ oxidoreductase (reversible) | NADH + H+ + 3,4-Dihydroxymandelaldehyde → NAD+ + 3,4-Dihydroxyphenylethyleneglycol | cytosol | 1.1.1.1 | IB49_13935 | -
R04880_EXP_2: 3,4-dihydroxyphenylethyleneglycol:NAD+ oxidoreductase | NAD+ + 3,4-Dihydroxyphenylethyleneglycol → NADH + H+ + 3,4-Dihydroxymandelaldehyde | cytosol | 1.1.1.1 | IB49_13915 | -
R04880_REV_EXP_2: 3,4-dihydroxyphenylethyleneglycol:NAD+ oxidoreductase (reversible) | NADH + H+ + 3,4-Dihydroxymandelaldehyde → NAD+ + 3,4-Dihydroxyphenylethyleneglycol | cytosol | 1.1.1.1 | IB49_13915 | -
R04880_EXP_3: 3,4-dihydroxyphenylethyleneglycol:NAD+ oxidoreductase | NAD+ + 3,4-Dihydroxyphenylethyleneglycol → NADH + H+ + 3,4-Dihydroxymandelaldehyde | cytosol | 1.1.1.1 | IB49_02205 | -
R04880_REV_EXP_3: 3,4-dihydroxyphenylethyleneglycol:NAD+ oxidoreductase (reversible) | NADH + H+ + 3,4-Dihydroxymandelaldehyde → NAD+ + 3,4-Dihydroxyphenylethyleneglycol | cytosol | 1.1.1.1 | IB49_02205 | -
R04882: 3,4-Dihydroxymandelaldehyde:NAD+ oxidoreductase | H2O + NAD+ + 3,4-Dihydroxymandelaldehyde → NADH + 2 H+ + 3,4-Dihydroxymandelate | cytosol | 1.2.1.5 | IB49_05715 | -
R04883: 3,4-Dihydroxymandelaldehyde:NADP+ oxidoreductase | H2O + NADP+ + 3,4-Dihydroxymandelaldehyde → NADPH + 2 H+ + 3,4-Dihydroxymandelate | cytosol | 1.2.1.5 | IB49_05715 | -